Pseudomonas putida KT2440 (jmcamza/biotech-strains-gems): Amino Acid Metabolism
Organism: Pseudomonas putida KT2440
4 reactions and 5 genes.
The model file names no subsystems; reactions are grouped by the subsystem or pathway that their identifiers have in BiGG, VMH, KEGG or MetaCyc, so a group may be only a fragment of its pathway.

1. Carboxyspermidine dehydrogenase, EC 1.5.1.43
   L-Aspartate 4-semialdehyde + H+ + NADPH + Putrescine -> H2O + NADP+ + Carboxyspermidine  (cytosol)
   Genes: NP_745072.1

2. Carboxynorspermidine decarboxylase, EC 4.1.1.96
   H+ + Carboxyspermidine -> CO2 + Spermidine  (cytosol)
   Genes: NP_745073.1

3. Ornithine transacetylase, EC 2.3.1.35
   N2-Acetyl-L-ornithine + L-Glutamate <-> N-Acetyl-L-glutamate + Ornithine  (cytosol)
   Genes: NP_743505.1 or NP_744848.1

4. Phosphoserine:homoserine phosphotransferase
   L-Homoserine + O-Phospho-L-serine -> O-Phospho-L-homoserine + L-Serine  (cytosol)
   Genes: NP_742426.1

Genes: NP_745073.1, NP_745072.1, NP_743505.1, NP_744848.1, NP_742426.1